Pathway: Sulfur cycle - Brucella sp. 09RB8471
KEGG pathway brj01320
Organism: Brucella sp. 09RB8471 (Prokaryotes > Bacteria > Alphaproteobacteria > Brucella)
Projected from a reference pathway through KEGG orthologs, so not all of it need apply to this organism.
Class: Pathway map

[Assimilatory sulfate reduction, sulfate => H2S (module M00176, complete in this genome)]
Step 1: Sulfate => Adenylyl sulfate. ATP + Sulfate <=> Diphosphate + Adenylyl sulfate (R00529, EC 2.7.7.4). Catalysed by bifunctional enzyme CysN/CysC: BKD03_09870; sulfate adenylyltransferase subunit 2: BKD03_09875.
Step 2: Adenylyl sulfate => 3'-Phosphoadenylyl sulfate. ATP + Adenylyl sulfate <=> ADP + 3'-Phosphoadenylyl sulfate (R00509, EC 2.7.1.25). Catalysed by bifunctional enzyme CysN/CysC: BKD03_09870.
Step 3: 3'-Phosphoadenylyl sulfate => Sulfite. Thioredoxin + 3'-Phosphoadenylyl sulfate <=> Thioredoxin disulfide + Sulfite + Adenosine 3',5'-bisphosphate (R02021, EC 1.8.4.8). Catalysed by phosphoadenosine phosphosulfate reductase: BKD03_09930.
Step 4: Sulfite => Hydrogen sulfide. Hydrogen sulfide + 3 NADP+ + 3 H2O <=> Sulfite + 3 NADPH + 3 H+ (R00858, EC 1.8.1.2). Catalysed by sulfite reductase (NADPH) flavoprotein alpha-component: BKD03_05245; sulfite reductase (NADPH) hemoprotein beta-component: BKD03_09935.

[Further reactions]
* Thiosulfate => Tetrathionate. 2 Thiosulfate + 2 Ferricytochrome c <=> Tetrathionate + 2 Ferrocytochrome c (R00029, EC 1.8.2.2). Catalysed by thiosulfate dehydrogenase: BKD03_02565.
* Hydrogen sulfide => L-Cysteine. O-Acetyl-L-serine + Hydrogen sulfide <=> L-Cysteine + Acetate (R00897, EC 2.5.1.47). Catalysed by cysteine synthase: BKD03_11945, BKD03_17050.

[Modules complete in this genome]
* Cysteine biosynthesis, serine => cysteine (M00021)
* Assimilatory sulfate reduction, sulfate => H2S (M00176)
